Fatty acid elongation in Rhizobium etli (strain CIAT 652)
Subsystem of Path2Models BMID000000142010, a genome-scale metabolic model of Rhizobium etli (strain CIAT 652). It holds 25 reactions and 15 genes.
The model assigns no subsystems; reactions are grouped by the KEGG pathway of their KEGG reaction, so a group may be only a fragment of its pathway. Arrows are two-way because the pipeline did not curate directions.

1. butanoyl-CoA:acetyl-CoA C-butanoyltransferase, EC 2.3.1.155, 2.3.1.16, 2.3.1.9
   CoA + 3-oxohexanoyl-CoA ⇌ acetyl-CoA(4-) + butanoyl-CoA  (intracellular)
   Genes: RHECIAT_CH0000631 or RHECIAT_CH0004306 or RHECIAT_PC0000019 or RHECIAT_PA0000156

2. Hexanoyl-CoA:acetyl-CoA C-acyltransferase, EC 2.3.1.155, 2.3.1.16, 2.3.1.9
   CoA + 3-oxooctanoyl-CoA ⇌ acetyl-CoA(4-) + hexanoyl-CoA  (intracellular)
   Genes: RHECIAT_PA0000156

3. Octanoyl-CoA:acetyl-CoA C-acyltransferase, EC 2.3.1.155, 2.3.1.16, 2.3.1.9
   CoA + 3-oxodecanoyl-CoA ⇌ acetyl-CoA(4-) + octanoyl-CoA(4-)  (intracellular)
   Genes: RHECIAT_PA0000156

4. Decanoyl-CoA:acetyl-CoA C-acyltransferase, EC 2.3.1.155, 2.3.1.16, 2.3.1.9
   CoA + 3-oxolauroyl-CoA ⇌ acetyl-CoA(4-) + decanoyl-CoA  (intracellular)
   Genes: RHECIAT_PA0000156

5. Lauroyl-CoA:acetyl-CoA C-acyltransferase, EC 2.3.1.155, 2.3.1.16, 2.3.1.9
   CoA + 3-oxotetradecanoyl-CoA ⇌ acetyl-CoA(4-) + lauroyl-CoA(4-)  (intracellular)
   Genes: RHECIAT_PA0000156

6. myristoyl-CoA:acetylCoA C-myristoyltransferase, EC 2.3.1.155, 2.3.1.16, 2.3.1.9
   CoA + 3-oxopalmitoyl-CoA(4-) ⇌ acetyl-CoA(4-) + myristoyl-CoA(4-)  (intracellular)
   Genes: RHECIAT_PA0000156

7. trans-Tetradec-2-enoyl-CoA reductase, EC 1.3.1.38, 1.3.1.8
   H(+) + NADPH + trans-tetradec-2-enoyl-CoA ⇌ myristoyl-CoA(4-) + NADP(+)  (intracellular)
   Genes: RHECIAT_CH0004333

8. hexadecanoyl-CoA:NADP+ trans-2-oxidoreductase, EC 1.3.1.38, 1.3.1.8
   H(+) + (E)-hexadec-2-enoyl-CoA + NADPH ⇌ NADP(+) + palmitoyl-CoA  (intracellular)
   Genes: RHECIAT_CH0004333

9. trans-Dodec-2-enoyl-CoA reductase, EC 1.3.1.38, 1.3.1.8
   H(+) + NADPH + trans-dodec-2-enoyl-CoA(4-) ⇌ lauroyl-CoA(4-) + NADP(+)  (intracellular)
   Genes: RHECIAT_CH0004333

10. trans-Dec-2-enoyl-CoA reductase, EC 1.3.1.38, 1.3.1.8
   H(+) + trans-dec-2-enoyl-CoA + NADPH ⇌ decanoyl-CoA + NADP(+)  (intracellular)
   Genes: RHECIAT_CH0004333

11. trans-Oct-2-enoyl-CoA reductase, EC 1.3.1.38, 1.3.1.8
   H(+) + NADPH + trans-oct-2-enoyl-CoA ⇌ octanoyl-CoA(4-) + NADP(+)  (intracellular)
   Genes: RHECIAT_CH0004333

12. trans-Hex-2-enoyl-CoA reductase, EC 1.3.1.38, 1.3.1.8
   H(+) + NADPH + trans-hex-2-enoyl-CoA ⇌ NADP(+) + hexanoyl-CoA  (intracellular)
   Genes: RHECIAT_CH0004333

13. Palmitoyl-CoA hydrolase, EC 3.1.2.2, 3.1.2.22
   H2O + palmitoyl-CoA ⇌ H(+) + palmitate + CoA  (intracellular)
   Genes: RHECIAT_CH0002656 or RHECIAT_CH0004258 or RHECIAT_CH0004220 or RHECIAT_CH0000549

14. (S)-hydroxyhexanoyl-CoA:NAD+ oxidoreductase, EC 1.1.1.211, 1.1.1.35
   H(+) + NADH(2-) + 3-oxohexanoyl-CoA ⇌ (S)-3-hydroxyhexanoyl-CoA + NAD(+)  (intracellular)
   Genes: RHECIAT_CH0000632

15. (S)-Hydroxyhexanoyl-CoA hydro-lyase, EC 4.2.1.-, 4.2.1.17, 4.2.1.74
   H2O + trans-hex-2-enoyl-CoA ⇌ (S)-3-hydroxyhexanoyl-CoA  (intracellular)
   Genes: RHECIAT_CH0000394 or RHECIAT_CH0000632 or RHECIAT_CH0000644

16. (S)-hydroxyoctanoyl-CoA:NAD+ oxidoreductase, EC 1.1.1.211, 1.1.1.35
   H(+) + NADH(2-) + 3-oxooctanoyl-CoA ⇌ (S)-3-hydroxyoctanoyl-CoA + NAD(+)  (intracellular)
   Genes: RHECIAT_CH0000632

17. (S)-Hydroxyoctanoyl-CoA hydro-lyase, EC 4.2.1.17, 4.2.1.74
   H2O + trans-oct-2-enoyl-CoA ⇌ (S)-3-hydroxyoctanoyl-CoA  (intracellular)
   Genes: RHECIAT_CH0000394 or RHECIAT_CH0000632 or RHECIAT_CH0000644

18. (S)-hydroxydecanoyl-CoA:NAD+ oxidoreductase, EC 1.1.1.211, 1.1.1.35
   H(+) + NADH(2-) + 3-oxodecanoyl-CoA ⇌ (S)-3-hydroxydecanoyl-CoA + NAD(+)  (intracellular)
   Genes: RHECIAT_CH0000632

19. (S)-Hydroxydecanoyl-CoA hydro-lyase, EC 4.2.1.17, 4.2.1.74
   H2O + trans-dec-2-enoyl-CoA ⇌ (S)-3-hydroxydecanoyl-CoA  (intracellular)
   Genes: RHECIAT_CH0000394 or RHECIAT_CH0000632 or RHECIAT_CH0000644 or MetaCyc_GH4T_632_MONOMER or MetaCyc_GH4T_3191_MONOMER or MetaCyc_GH4T_3192_MONOMER

20. (S)-3-hydroxydodecanoyl-CoA:NAD+ oxidoreductase, EC 1.1.1.211, 1.1.1.35
   H(+) + NADH(2-) + 3-oxolauroyl-CoA ⇌ (S)-3-hydroxylauroyl-CoA + NAD(+)  (intracellular)
   Genes: RHECIAT_CH0000632

21. (S)-3-Hydroxydodecanoyl-CoA hydro-lyase, EC 4.2.1.17, 4.2.1.74
   H2O + trans-dodec-2-enoyl-CoA(4-) ⇌ (S)-3-hydroxylauroyl-CoA  (intracellular)
   Genes: RHECIAT_CH0000394 or RHECIAT_CH0000632 or RHECIAT_CH0000644

22. (S)-3-Hydroxytetradecanoyl-CoA:NAD+ oxidoreductase, EC 1.1.1.211, 1.1.1.35
   H(+) + NADH(2-) + 3-oxotetradecanoyl-CoA ⇌ (S)-3-hydroxytetradecanoyl-CoA + NAD(+)  (intracellular)
   Genes: RHECIAT_CH0000632

23. (S)-3-Hydroxytetradecanoyl-CoA hydro-lyase, EC 4.2.1.17, 4.2.1.74
   H2O + trans-tetradec-2-enoyl-CoA ⇌ (S)-3-hydroxytetradecanoyl-CoA  (intracellular)
   Genes: RHECIAT_CH0000394 or RHECIAT_CH0000632 or RHECIAT_CH0000644

24. (S)-3-Hydroxyhexadecanoyl-CoA:NAD+ oxidoreductase, EC 1.1.1.211, 1.1.1.35
   H(+) + NADH(2-) + 3-oxopalmitoyl-CoA(4-) ⇌ NAD(+) + (S)-3-hydroxypalmitoyl-CoA  (intracellular)
   Genes: RHECIAT_CH0000632

25. (S)-3-Hydroxyhexadecanoyl-CoA hydro-lyase, EC 4.2.1.17, 4.2.1.74
   H2O + (E)-hexadec-2-enoyl-CoA ⇌ (S)-3-hydroxypalmitoyl-CoA  (intracellular)
   Genes: RHECIAT_CH0000394 or RHECIAT_CH0000632 or RHECIAT_CH0000644

Genes: RHECIAT_CH0000631, RHECIAT_CH0004306, RHECIAT_PC0000019, RHECIAT_PA0000156, RHECIAT_CH0000632, RHECIAT_CH0000394, RHECIAT_CH0000644, MetaCyc_GH4T_632_MONOMER, MetaCyc_GH4T_3191_MONOMER, MetaCyc_GH4T_3192_MONOMER, RHECIAT_CH0002656, RHECIAT_CH0004258, RHECIAT_CH0004220, RHECIAT_CH0000549, RHECIAT_CH0004333